Core_model_1_0_0_alpha (Subasree514/Flux_Simulations): Lipid peroxidation
Organism: an organism or community that the file does not name
13 reactions.

1. Lipoxygenase 2,Chloroplastic, EC 1.13.11.12
   Octadecadienoate + H+ + OXYGEN-MOLECULE => (13S)-HPODE  (plastid)

2. Allene oxide synthase, chloroplastic, EC 4.2.1.92
   (13S)-HPODE => etheroleate + H2O  (plastid)

3. Lipoxygenase 6, chloroplastic
   H2O + (13S)-HPODE => 9,12,13-TriHOME  (plastid)

4. Linoleate hydroperoxide lyase, chloroplastic, EC 4.2.99.-
   (13S)-HPODE => 1-hexanal + (9Z)-traumatin  (plastid)

5. Lipoxygenase 2,Chloroplastic, EC 1.13.11.12
   H+ + OXYGEN-MOLECULE + LINOLENIC_ACID => 13(S)-HpOTre  (plastid)

6. Allene oxide synthase, Chloroplastic, EC 4.2.1.92
   13(S)-HpOTre => (9Z,13S,15Z)-12,13-epoxyoctadeca-9,11,15-trienoate + H2O  (plastid)

7. Linolenate hydroperoxide lyase, Chloroplastic, EC 4.2.99.-
   13(S)-HpOTre => (3Z)-hexenal + (9Z)-traumatin  (plastid)

8. Lipoxygenase 2,Cytoplasmic, EC 1.13.11.12
   Octadecadienoate + H+ + OXYGEN-MOLECULE => (13S)-HPODE  (cytoplasm)

9. Lipoxygenase 2,Cytoplasmic, EC 1.13.11.58
   LINOLENIC_ACID + H+ + OXYGEN-MOLECULE => 13(S)-HpOTre  (cytoplasm)

10. Linoleate 9S-lipoxygenase 1,Cytoplasmic, EC 1.13.11.58
   H+ + OXYGEN-MOLECULE + LINOLENIC_ACID => 9(S)-HpOTre  (cytoplasm)

11. Linolenate hydroperoxide reaction, Cytoplasmic
   OXYGEN-MOLECULE + 9(S)-HpOTre => 9,16-DiHpOTrE  (cytoplasm)

12. Linoleate 9S-lipoxygenase 1,Cytoplasmic
   H+ + OXYGEN-MOLECULE + Octadecadienoate => (9S)-HPODE  (cytoplasm)

13. Linoleate hydroperoxide reaction, Cytoplasmic
   H2O + (9S)-HPODE => 9(S),10(S),13(S)-TriHOME  (cytoplasm)